GCA_001314995.1 (dienerlab/2026_strain_course): coumarins biosynthesis (engineered)
Organism: an organism or community that the file does not name
6 reactions and 5 genes.

1. L-phenylalanine ammonia-lyase (trans-cinnamate-forming) (rxn00495_c0), EC 4.3.1.23, 4.3.1.25
   L-Phenylalanine -> NH3 + (E)-Cinnamate  (cytosol)
   Genes: CP012938_1_2696 or CP012938_1_4010

2. L-tyrosine ammonia-lyase (trans-p-hydroxycinnamate-forming) (rxn00530_c0), EC 4.3.1.23, 4.3.1.25
   L-Tyrosine -> NH3 + 4-Coumarate  (cytosol)
   Genes: CP012938_1_2696 or CP012938_1_4010

3. S-Adenosyl-L-methionine:caffeoyl-CoA 3-O-methyltransferase (rxn01426_c0), EC 2.1.1.104
   S-Adenosyl-L-methionine + Caffeoyl-CoA <-> H+ + S-Adenosyl-homocysteine + Feruloyl-CoA  (cytosol)
   Genes: CP012938_1_2892

4. S-adenosyl-L-methionine:caffeoyl-CoA 3-O-methyltransferase (rxn04432_c0), EC 2.1.1.104
   S-Adenosyl-L-methionine + 5-Hydroxyferuloyl-CoA <-> 2 H+ + S-Adenosyl-homocysteine + Sinapoyl-CoA  (cytosol)
   Genes: CP012938_1_2892

5. 3,4-Dihydroxy-L-phenylalanine ammonia-lyase (rxn01498_c0), EC 4.3.1.23, 4.3.1.25
   L-Dopa -> NH3 + Caffeate  (cytosol)
   Genes: CP012938_1_2696 or CP012938_1_4010

6. Ferulate:CoA ligase (AMP-forming) (rxn01571_c0), EC 6.2.1.34
   ATP + CoA + Ferulate -> H+ + AMP + PPi + Feruloyl-CoA  (cytosol)
   Genes: CP012938_1_2779 or CP012938_1_2956

Genes: CP012938_1_2696, CP012938_1_4010, CP012938_1_2892, CP012938_1_2779, CP012938_1_2956